Pathway: Microbial metabolism in diverse environments - Alicyclobacillus cycloheptanicus (part 1 of 2)
KEGG pathway acyc01120
Organism: Alicyclobacillus cycloheptanicus (Prokaryotes > Bacteria > Bacilli > Alicyclobacillus)
Genes are placed on KEGG's reference pathway by orthology. The organism may not use every step.
Class: Pathway map

[Methylcitrate cycle (module M00982, complete in this genome)]
1. Oxaloacetate + Propanoyl-CoA <=> 2-Methylcitrate. 2-Methylcitrate + CoA <=> Propanoyl-CoA + Oxaloacetate + H2O (R00931, EC 2.3.3.5). Catalysed by 2-methylcitrate synthase: JI721_11825.
2. 2-Methylcitrate <=> 2-Methyl-trans-aconitate. Reaction R11263. No gene is listed for this step.
3. 2-Methyl-trans-aconitate <=> (Z)-But-2-ene-1,2,3-tricarboxylate. Reaction R11264. No gene is listed for this step.
Alternative to steps 2-3: 2-Methylcitrate <=> (Z)-But-2-ene-1,2,3-tricarboxylate. 2-Methylcitrate <=> (Z)-But-2-ene-1,2,3-tricarboxylate + H2O (R04424, EC 4.2.1.79). Catalysed by 2-methylcitrate dehydratase: JI721_05425.
4. (Z)-But-2-ene-1,2,3-tricarboxylate <=> (2S,3R)-3-Hydroxybutane-1,2,3-tricarboxylate. (2S,3R)-3-Hydroxybutane-1,2,3-tricarboxylate <=> (Z)-But-2-ene-1,2,3-tricarboxylate + H2O (R04425, EC 4.2.1.99). Catalysed by aconitate hydratase A / 2-methylisocitrate dehydratase: acnA (JI721_09755), JI721_16970.
5. (2S,3R)-3-Hydroxybutane-1,2,3-tricarboxylate <=> Succinate. (2S,3R)-3-Hydroxybutane-1,2,3-tricarboxylate <=> Pyruvate + Succinate (R00409, EC 4.1.3.30). Catalysed by isocitrate/methylisocitrate lyase: aceA (JI721_04370).
6. Succinate <=> Fumarate. Quinone + Succinate <=> Hydroquinone + Fumarate (R02164, EC 1.3.5.1). Catalysed by succinate dehydrogenase flavoprotein subunit: sdhA (JI721_14990); succinate dehydrogenase iron-sulfur subunit: sdhB (JI721_14995); succinate dehydrogenase cytochrome b subunit: JI721_14985.
7. Fumarate <=> (S)-Malate. (S)-Malate <=> Fumarate + H2O (R01082, EC 4.2.1.2). Catalysed by fumarate hydratase, class I: JI721_09255; fumarate hydratase subunit alpha: JI721_01580; fumarate hydratase subunit beta: JI721_01575.
8. (S)-Malate <=> Oxaloacetate. (S)-Malate + NAD+ <=> Oxaloacetate + NADH + H+ (R00342, EC 1.1.1.37). Catalysed by malate dehydrogenase: mdh (JI721_03255). Alternatively: (S)-Malate + Quinone <=> Oxaloacetate + Hydroquinone (R00361, EC 1.1.5.4). Catalysed by malate dehydrogenase (quinone): JI721_10845.

[Ectoine biosynthesis, aspartate => ectoine (module M00033, complete in this genome)]
1. L-Aspartate <=> 4-Phospho-L-aspartate. ATP + L-Aspartate <=> ADP + 4-Phospho-L-aspartate (R00480, EC 2.7.2.4). Catalysed by aspartate kinase: dapG (JI721_00150), JI721_01690, JI721_03700.
2. 4-Phospho-L-aspartate <=> L-Aspartate 4-semialdehyde. L-Aspartate 4-semialdehyde + Orthophosphate + NADP+ <=> 4-Phospho-L-aspartate + NADPH + H+ (R02291, EC 1.2.1.11). Catalysed by aspartate-semialdehyde dehydrogenase: asd (JI721_00155).
3. L-Aspartate 4-semialdehyde <=> L-2,4-Diaminobutanoate. L-Glutamate + L-Aspartate 4-semialdehyde <=> 2-Oxoglutarate + L-2,4-Diaminobutanoate (R06977, EC 2.6.1.76). Catalysed by diaminobutyrate-2-oxoglutarate transaminase: ectB (JI721_03715).
4. L-2,4-Diaminobutanoate <=> N(gamma)-Acetyldiaminobutyrate. L-2,4-Diaminobutanoate + Acetyl-CoA <=> N(gamma)-Acetyldiaminobutyrate + CoA (R06978, EC 2.3.1.178). Catalysed by L-2,4-diaminobutyric acid acetyltransferase: ectA (JI721_03720).
5. N(gamma)-Acetyldiaminobutyrate <=> Ectoine. N(gamma)-Acetyldiaminobutyrate <=> H2O + Ectoine (R06979, EC 4.2.1.108). Catalysed by L-ectoine synthase: JI721_03710.

[Pentose phosphate pathway, non-oxidative phase, fructose-6P => ribose-5P (module M00007, complete in this genome)]
1. D-Fructose 6-phosphate + D-Glyceraldehyde 3-phosphate <=> D-Erythrose 4-phosphate + D-Xylulose 5-phosphate (R01067, EC 2.2.1.1). Catalysed by transketolase: tkt (JI721_09915).
2. D-Erythrose 4-phosphate + D-Fructose 6-phosphate <=> Sedoheptulose 7-phosphate + D-Glyceraldehyde 3-phosphate. Sedoheptulose 7-phosphate + D-Glyceraldehyde 3-phosphate <=> D-Erythrose 4-phosphate + D-Fructose 6-phosphate (R08575, EC 2.2.1.2). Catalysed by transaldolase: fsa (JI721_05795).
3. Sedoheptulose 7-phosphate + D-Glyceraldehyde 3-phosphate <=> D-Ribose 5-phosphate + D-Xylulose 5-phosphate (R01641, EC 2.2.1.1). Catalysed by transketolase: tkt.
4. D-Xylulose 5-phosphate <=> D-Ribulose 5-phosphate. D-Ribulose 5-phosphate <=> D-Xylulose 5-phosphate (R01529, EC 5.1.3.1). Catalysed by ribulose-phosphate 3-epimerase: JI721_00765.
5. D-Ribulose 5-phosphate <=> D-Ribose 5-phosphate. D-Ribose 5-phosphate <=> D-Ribulose 5-phosphate (R01056, EC 5.3.1.6). Catalysed by ribose 5-phosphate isomerase B: rpiB (JI721_05720).

[Galacturonate degradation, bacteria, galacturonate => pyruvate + glyceraldehyde-3P (module M00631, complete in this genome)]
1. D-Galacturonate <=> D-Tagaturonate (R01983, EC 5.3.1.12). Catalysed by glucuronate isomerase: uxaC (JI721_12490).
2. D-Tagaturonate <=> D-Altronate. D-Altronate + NAD+ <=> D-Tagaturonate + NADH + H+ (R02555, EC 1.1.1.58). Catalysed by tagaturonate reductase: JI721_12475.
3. D-Altronate <=> 2-Dehydro-3-deoxy-D-gluconate. D-Altronate <=> 2-Dehydro-3-deoxy-D-gluconate + H2O (R01540, EC 4.2.1.7). Catalysed by altronate hydrolase: JI721_12470; altronate dehydratase small subunit: JI721_01515; altronate dehydratase large subunit: JI721_01510.
4. 2-Dehydro-3-deoxy-D-gluconate <=> 2-Dehydro-3-deoxy-6-phospho-D-gluconate. ATP + 2-Dehydro-3-deoxy-D-gluconate <=> ADP + 2-Dehydro-3-deoxy-6-phospho-D-gluconate (R01541, EC 2.7.1.45). Catalysed by 2-dehydro-3-deoxygluconokinase: JI721_12480.
5. 2-Dehydro-3-deoxy-6-phospho-D-gluconate <=> Pyruvate + D-Glyceraldehyde 3-phosphate. 2-Dehydro-3-deoxy-6-phospho-D-gluconate <=> D-Glyceraldehyde 3-phosphate + Pyruvate (R05605, EC 4.1.2.14). Catalysed by 2-dehydro-3-deoxyphosphogluconate aldolase / (4S)-4-hydroxy-2-oxoglutarate aldolase: JI721_12485.

[Assimilatory sulfate reduction, sulfate => H2S (module M00176, complete in this genome)]
1. Sulfate <=> Adenylyl sulfate. ATP + Sulfate <=> Diphosphate + Adenylyl sulfate (R00529, EC 2.7.7.4). Catalysed by sulfate adenylyltransferase: sat (JI721_08245).
2. Adenylyl sulfate <=> 3'-Phosphoadenylyl sulfate. ATP + Adenylyl sulfate <=> ADP + 3'-Phosphoadenylyl sulfate (R00509, EC 2.7.1.25). Catalysed by adenylylsulfate kinase: cysC (JI721_11340).
3. 3'-Phosphoadenylyl sulfate <=> Sulfite. Thioredoxin + 3'-Phosphoadenylyl sulfate <=> Thioredoxin disulfide + Sulfite + Adenosine 3',5'-bisphosphate (R02021, EC 1.8.4.8). Catalysed by phosphoadenosine phosphosulfate reductase: JI721_08240.
4. Sulfite <=> Hydrogen sulfide. Hydrogen sulfide + 6 Oxidized ferredoxin + 3 H2O <=> Sulfite + 6 Reduced ferredoxin + 6 H+ (R00859, EC 1.8.7.1). Catalysed by sulfite reductase (ferredoxin): JI721_08250.

[Pentose phosphate pathway (Pentose phosphate cycle) (module M00004, partly present)]
1. beta-D-Glucose 6-phosphate <=> D-Glucono-1,5-lactone 6-phosphate. beta-D-Glucose 6-phosphate + NADP+ <=> D-Glucono-1,5-lactone 6-phosphate + NADPH + H+ (R02736, EC 1.1.1.363, 1.1.1.49). Catalysed by glucose-6-phosphate 1-dehydrogenase: JI721_14835. Alternatively: beta-D-Glucose 6-phosphate + NAD+ <=> D-Glucono-1,5-lactone 6-phosphate + NADH + H+ (R10907, EC 1.1.1.363). Catalysed by glucose-6-phosphate 1-dehydrogenase: JI721_14835.
2. D-Glucono-1,5-lactone 6-phosphate <=> 6-Phospho-D-gluconate. Reaction R02035. No gene is listed for this step.
3. 6-Phospho-D-gluconate <=> D-Ribulose 5-phosphate. 6-Phospho-D-gluconate + NADP+ <=> D-Ribulose 5-phosphate + CO2 + NADPH + H+ (R01528, EC 1.1.1.44). Catalysed by 6-phosphogluconate dehydrogenase: gnd (JI721_14830). Alternatively: 6-Phospho-D-gluconate + NAD+ <=> D-Ribulose 5-phosphate + CO2 + NADH + H+ (R10221, EC 1.1.1.343). Catalysed by 6-phosphogluconate dehydrogenase: gnd.
4. D-Ribulose 5-phosphate <=> D-Xylulose 5-phosphate. Reaction R01529 (JI721_00765), as in step 4 of module M00007.
5. From the product of step 3: D-Ribulose 5-phosphate <=> D-Ribose 5-phosphate. Reaction R01056 (rpiB), as in step 5 of module M00007.
6. D-Ribose 5-phosphate + D-Xylulose 5-phosphate <=> Sedoheptulose 7-phosphate + D-Glyceraldehyde 3-phosphate. Reaction R01641 (tkt), as in step 3 of module M00007.
7. Sedoheptulose 7-phosphate + D-Glyceraldehyde 3-phosphate <=> D-Erythrose 4-phosphate + D-Fructose 6-phosphate. Reaction R08575 (fsa), as in step 2 of module M00007.
8. D-Erythrose 4-phosphate + D-Xylulose 5-phosphate <=> D-Fructose 6-phosphate + D-Glyceraldehyde 3-phosphate. Reaction R01067 (tkt), as in step 1 of module M00007.
9. D-Fructose 6-phosphate <=> alpha-D-Glucose 6-phosphate. alpha-D-Glucose 6-phosphate <=> D-Fructose 6-phosphate (R13199, EC 5.3.1.9). Catalysed by glucose-6-phosphate isomerase: JI721_14840.
10. alpha-D-Glucose 6-phosphate <=> beta-D-Glucose 6-phosphate (R02739, EC 5.3.1.9). Catalysed by glucose-6-phosphate isomerase: JI721_14840.

[Reductive citrate cycle (Arnon-Buchanan cycle) (module M00173, partly present)]
1. Acetyl-CoA <=> Pyruvate. 2 Reduced ferredoxin + Acetyl-CoA + CO2 + 2 H+ <=> 2 Oxidized ferredoxin + Pyruvate + CoA (R01196, EC 1.2.7.11). Catalysed by 2-oxoglutarate/2-oxoacid ferredoxin oxidoreductase subunit alpha: JI721_01990, JI721_02005, JI721_10375; 2-oxoglutarate/2-oxoacid ferredoxin oxidoreductase subunit beta: JI721_01985, JI721_02010, JI721_10385.
2. Pyruvate <=> Phosphoenolpyruvate. ATP + Pyruvate + Orthophosphate <=> AMP + Phosphoenolpyruvate + Diphosphate (R00206, EC 2.7.9.1). Catalysed by pyruvate, orthophosphate dikinase: JI721_13880.
3. Phosphoenolpyruvate <=> Oxaloacetate. Reaction R00345. No gene is listed for this step.
Alternative to steps 2-3: Pyruvate <=> Oxaloacetate. ATP + Pyruvate + HCO3- <=> ADP + Orthophosphate + Oxaloacetate (R00344, EC 6.4.1.1). Catalysed by pyruvate carboxylase: JI721_10850.
4. Oxaloacetate <=> (S)-Malate. Reaction R00342 (mdh), as in step 8 of module M00982.
5. (S)-Malate <=> Fumarate. Reaction R01082 (JI721_09255, JI721_01580, JI721_01575), as in step 7 of module M00982.
6. Fumarate <=> Succinate. Reaction R02164 (sdhA, sdhB, JI721_14985), as in step 6 of module M00982.
7. Succinate <=> Succinyl-CoA. ATP + Succinate + CoA <=> ADP + Orthophosphate + Succinyl-CoA (R00405, EC 6.2.1.5). Catalysed by succinyl-CoA synthetase alpha subunit: sucD (JI721_00480); succinyl-CoA synthetase beta subunit: sucC (JI721_00485).
8. Succinyl-CoA <=> 2-Oxoglutarate. 2 Reduced ferredoxin + Succinyl-CoA + CO2 + 2 H+ <=> 2 Oxidized ferredoxin + 2-Oxoglutarate + CoA (R01197, EC 1.2.7.11, 1.2.7.3). Catalysed by 2-oxoglutarate/2-oxoacid ferredoxin oxidoreductase subunit alpha: JI721_01990, JI721_02005, JI721_10375; 2-oxoglutarate/2-oxoacid ferredoxin oxidoreductase subunit beta: JI721_01985, JI721_02010, JI721_10385.
9. 2-Oxoglutarate <=> Isocitrate. Isocitrate + NADP+ <=> 2-Oxoglutarate + CO2 + NADPH + H+ (R00267, EC 1.1.1.42). Catalysed by isocitrate dehydrogenase: icd (JI721_03260).
10. Isocitrate <=> cis-Aconitate. Isocitrate <=> cis-Aconitate + H2O (R01900, EC 4.2.1.3). Catalysed by aconitate hydratase: acnA, JI721_16970.
11. cis-Aconitate <=> Citrate. Citrate <=> cis-Aconitate + H2O (R01325, EC 4.2.1.3). Catalysed by aconitate hydratase: acnA, JI721_16970.
12. Citrate <=> (3S)-Citryl-CoA. Reaction R01322. No gene is listed for this step.
13. (3S)-Citryl-CoA <=> Oxaloacetate + Acetyl-CoA. Reaction R00354. No gene is listed for this step.

[Reductive pentose phosphate cycle (Calvin cycle) (module M00165, partly present)]
1. CO2 + D-Ribulose 1,5-bisphosphate <=> 3-Phospho-D-glycerate. Reaction R00024. No gene is listed for this step.
2. 3-Phospho-D-glycerate <=> 3-Phospho-D-glyceroyl phosphate. ATP + 3-Phospho-D-glycerate <=> ADP + 3-Phospho-D-glyceroyl phosphate (R01512, EC 2.7.2.3). Catalysed by phosphoglycerate kinase: JI721_09310.
3. 3-Phospho-D-glyceroyl phosphate <=> D-Glyceraldehyde 3-phosphate. D-Glyceraldehyde 3-phosphate + Orthophosphate + NAD+ <=> 3-Phospho-D-glyceroyl phosphate + NADH + H+ (R01061, EC 1.2.1.12). Catalysed by glyceraldehyde 3-phosphate dehydrogenase (phosphorylating): gap (JI721_01190), gap (JI721_09305).
4. D-Glyceraldehyde 3-phosphate <=> Glycerone phosphate (R01015, EC 5.3.1.1). Catalysed by triosephosphate isomerase (TIM): JI721_09315.
5. D-Glyceraldehyde 3-phosphate + Glycerone phosphate <=> D-Fructose 1,6-bisphosphate. D-Fructose 1,6-bisphosphate <=> Glycerone phosphate + D-Glyceraldehyde 3-phosphate (R01068, EC 4.1.2.13). Catalysed by fructose-bisphosphate aldolase, class I: JI721_09795.
6. D-Fructose 1,6-bisphosphate <=> D-Fructose 6-phosphate. D-Fructose 1,6-bisphosphate + H2O <=> D-Fructose 6-phosphate + Orthophosphate (R00762, EC 3.1.3.11). Catalysed by fructose-1,6-bisphosphatase II: glpX (JI721_05775).
7. D-Fructose 6-phosphate + D-Glyceraldehyde 3-phosphate <=> D-Erythrose 4-phosphate + D-Xylulose 5-phosphate. Reaction R01067 (tkt), as in step 1 of module M00007.
8. D-Erythrose 4-phosphate + Glycerone phosphate <=> Sedoheptulose 1,7-bisphosphate. Sedoheptulose 1,7-bisphosphate <=> Glycerone phosphate + D-Erythrose 4-phosphate (R01829, EC 4.1.2.13). Catalysed by fructose-bisphosphate aldolase, class I: JI721_09795.
9. From the product of step 7: D-Erythrose 4-phosphate + D-Fructose 6-phosphate <=> Sedoheptulose 7-phosphate + D-Glyceraldehyde 3-phosphate. Reaction R08575 (fsa), as in step 2 of module M00007.
10. From the product of step 8: Sedoheptulose 1,7-bisphosphate <=> Sedoheptulose 7-phosphate. Reaction R01845. No gene is listed for this step.
11. Sedoheptulose 7-phosphate + D-Glyceraldehyde 3-phosphate <=> D-Ribose 5-phosphate + D-Xylulose 5-phosphate. Reaction R01641 (tkt), as in step 3 of module M00007.
12. D-Ribose 5-phosphate <=> D-Ribulose 5-phosphate. Reaction R01056 (rpiB), as in step 5 of module M00007.
13. From the product of step 11: D-Xylulose 5-phosphate <=> D-Ribulose 5-phosphate. Reaction R01529 (JI721_00765), as in step 4 of module M00007.
14. D-Ribulose 5-phosphate <=> D-Ribulose 1,5-bisphosphate. Reaction R01523. No gene is listed for this step.

[Homoprotocatechuate degradation, homoprotocatechuate => 2-oxohept-3-enedioate (module M00533, partly present)]
1. 3,4-Dihydroxyphenylacetate <=> 2-Hydroxy-5-carboxymethylmuconate semialdehyde. Reaction R03303. No gene is listed for this step.
2. 2-Hydroxy-5-carboxymethylmuconate semialdehyde <=> 5-Carboxymethyl-2-hydroxymuconate. 2-Hydroxy-5-carboxymethylmuconate semialdehyde + NAD+ + H2O <=> 5-Carboxymethyl-2-hydroxymuconate + NADH + H+ (R04418, EC 1.2.1.60). Catalysed by 5-carboxymethyl-2-hydroxymuconic-semialdehyde dehydrogenase: hpaE (JI721_10965).
3. 5-Carboxymethyl-2-hydroxymuconate <=> 5-Carboxy-2-oxohept-3-enedioate (R04379, EC 5.3.3.10). Catalysed by 5-carboxymethyl-2-hydroxymuconate isomerase: JI721_10940.
4. 5-Carboxy-2-oxohept-3-enedioate <=> 2-Hydroxyhepta-2,4-dienedioate. 5-Carboxy-2-oxohept-3-enedioate <=> 2-Hydroxyhepta-2,4-dienedioate + CO2 (R04380, EC 4.1.1.68). Catalysed by 5-oxopent-3-ene-1,2,5-tricarboxylate decarboxylase / 2-hydroxyhepta-2,4-diene-1,7-dioate isomerase: JI721_10945, JI721_10950.
5. 2-Hydroxyhepta-2,4-dienedioate <=> 2-Oxohept-3-enedioate. 2-Oxohept-3-enedioate <=> 2-Hydroxyhepta-2,4-dienedioate (R04134, EC 5.3.3.-). Catalysed by 5-oxopent-3-ene-1,2,5-tricarboxylate decarboxylase / 2-hydroxyhepta-2,4-diene-1,7-dioate isomerase: JI721_10945, JI721_10950.

[Benzoate degradation, cyclohexanecarboxylic acid =>pimeloyl-CoA (module M00540, partly present)]
1. Cyclohexane-1-carboxylate <=> Cyclohexane-1-carbonyl-CoA. Cyclohexane-1-carboxylate + CoA + ATP <=> Cyclohexane-1-carbonyl-CoA + AMP + Diphosphate (R05620, EC 6.2.1.-). Catalysed by cyclohexanecarboxylate-CoA ligase: JI721_02360.
2. Cyclohexane-1-carbonyl-CoA <=> Cyclohex-1-ene-1-carbonyl-CoA. Cyclohexane-1-carbonyl-CoA + Acceptor <=> Cyclohex-1-ene-1-carbonyl-CoA + Reduced acceptor (R05619, EC 1.3.-.-). Catalysed by cyclohexanecarboxyl-CoA dehydrogenase: JI721_02375.
3. Cyclohex-1-ene-1-carbonyl-CoA <=> 2-Hydroxycyclohexane-1-carbonyl-CoA. Reaction R05600. No gene is listed for this step.
4. 2-Hydroxycyclohexane-1-carbonyl-CoA <=> 2-Oxocyclohexane-1-carbonyl-CoA. 2-Hydroxycyclohexane-1-carbonyl-CoA + NAD+ <=> 2-Oxocyclohexane-1-carbonyl-CoA + NADH + H+ (R05582, EC 1.1.1.-). Catalysed by 2-hydroxycyclohexanecarboxyl-CoA dehydrogenase: JI721_02365, JI721_02380, JI721_14730.
5. 2-Oxocyclohexane-1-carbonyl-CoA <=> Pimeloyl-CoA. Reaction R05592. No gene is listed for this step.

[Further reactions]
Acetyl-CoA <=> Malonyl-CoA. ATP + Acetyl-CoA + HCO3- <=> ADP + Orthophosphate + Malonyl-CoA (R00742, EC 6.4.1.2). Catalysed by acetyl-CoA carboxylase, biotin carboxylase subunit: JI721_01145, accC (JI721_15565); acetyl-CoA carboxylase carboxyl transferase subunit alpha: JI721_03290; acetyl-CoA carboxylase carboxyl transferase subunit beta: JI721_03295; acetyl-CoA carboxylase biotin carboxyl carrier protein: JI721_01140, accB (JI721_15560).
Propanoyl-CoA <=> (S)-Methylmalonyl-CoA. ATP + Propanoyl-CoA + HCO3- <=> ADP + Orthophosphate + (S)-Methylmalonyl-CoA (R01859, EC 6.4.1.3). Catalysed by propionyl-CoA carboxylase beta subunit: JI721_15885.
(R)-Methylmalonyl-CoA <=> Succinyl-CoA (R00833, EC 5.4.99.2). Catalysed by methylmalonyl-CoA mutase, N-terminal domain: JI721_15875.
(S)-3-Hydroxybutanoyl-CoA <=> Acetoacetyl-CoA. (S)-3-Hydroxybutanoyl-CoA + NAD+ <=> Acetoacetyl-CoA + NADH + H+ (R01975, EC 1.1.1.35). Catalysed by 3-hydroxyacyl-CoA dehydrogenase: JI721_02515.
Acetoacetyl-CoA <=> Acetyl-CoA. 2 Acetyl-CoA <=> CoA + Acetoacetyl-CoA (R00238, EC 2.3.1.16, 2.3.1.9). Catalysed by acetyl-CoA C-acetyltransferase: JI721_05665, JI721_05845, JI721_10905; acetyl-CoA acyltransferase: JI721_02510.
Oxaloacetate + Acetyl-CoA <=> Citrate. Citrate + CoA <=> Acetyl-CoA + H2O + Oxaloacetate (R00351, EC 2.3.3.1, 2.3.3.5). Catalysed by citrate synthase: JI721_07190, JI721_11825.
Isocitrate <=> Oxalosuccinate. Isocitrate + NADP+ <=> Oxalosuccinate + NADPH + H+ (R01899, EC 1.1.1.42). Catalysed by isocitrate dehydrogenase: icd.
Oxalosuccinate <=> 2-Oxoglutarate. Oxalosuccinate <=> 2-Oxoglutarate + CO2 (R00268, EC 1.1.1.42). Catalysed by isocitrate dehydrogenase: icd.
2-Oxoglutarate <=> L-Glutamate. L-Glutamate + NADP+ + H2O <=> 2-Oxoglutarate + Ammonia + NADPH + H+ (R00248, EC 1.4.1.13). Catalysed by glutamate synthase (NADPH) large chain: JI721_01710.
5-Aminopentanoate <=> 5-Oxopentanoate. 5-Aminopentanoate + 2-Oxoglutarate <=> 5-Oxopentanoate + L-Glutamate (R02274, EC 2.6.1.48). Catalysed by 4-aminobutyrate aminotransferase / (S)-3-amino-2-methylpropionate transaminase / 5-aminovalerate transaminase: gabT (JI721_16835).
5-Oxopentanoate <=> Glutarate. 5-Oxopentanoate + NAD+ + H2O <=> Glutarate + NADH + H+ (R02401, EC 1.2.1.20). Catalysed by succinate-semialdehyde dehydrogenase / glutarate-semialdehyde dehydrogenase: JI721_01420.
(S)-2-Hydroxyglutarate <=> 2-Oxoglutarate. (S)-2-Hydroxyglutarate + Quinone <=> 2-Oxoglutarate + Hydroquinone (R12217, EC 1.1.5.13). Catalysed by (S)-2-hydroxyglutarate dehydrogenase: lhgO (JI721_06940).
Glutarate <=> Glutaryl-CoA. Glutarate + Succinyl-CoA <=> Glutaryl-CoA + Succinate (R13035, EC 2.8.3.-). Catalysed by glutaryl-CoA transferase: JI721_05030.
L-Lysine <=> D-Lysine (R00460, EC 5.1.1.10). Catalysed by amino-acid racemase: JI721_14440.
Glycine <=> L-Serine. 5,10-Methylenetetrahydrofolate + Glycine + H2O <=> Tetrahydrofolate + L-Serine (R00945, EC 2.1.2.1). Catalysed by glycine hydroxymethyltransferase: JI721_05710.
Hydroxypyruvate <=> D-Glycerate. D-Glycerate + NAD+ <=> Hydroxypyruvate + NADH + H+ (R01388, EC 1.1.1.26). Catalysed by glyoxylate reductase: JI721_02935.
D-Glycerate <=> 2-Phospho-D-glycerate. D-Glycerate + ATP <=> 2-Phospho-D-glycerate + ADP (R08572, EC 2.7.1.165). Catalysed by glycerate 2-kinase: JI721_13100.
2-Phospho-D-glycerate <=> Phosphoenolpyruvate. 2-Phospho-D-glycerate <=> Phosphoenolpyruvate + H2O (R00658, EC 4.2.1.11). Catalysed by enolase 1/2/3: eno (JI721_09325).
trans-Cinnamate <=> cis-3-(3-Carboxyethenyl)-3,5-cyclohexadiene-1,2-diol. trans-Cinnamate + Oxygen + NADH + H+ <=> cis-3-(3-Carboxyethenyl)-3,5-cyclohexadiene-1,2-diol + NAD+ (R06783, EC 1.14.12.19). Catalysed by 3-phenylpropionate/trans-cinnamate dioxygenase ferredoxin component: JI721_02860.
Phenylacetic acid <=> Phenylacetyl-CoA. ATP + Phenylacetic acid + CoA <=> AMP + Diphosphate + Phenylacetyl-CoA (R02539, EC 6.2.1.30). Catalysed by phenylacetate-CoA ligase: JI721_03550.
Phenylacetyl-CoA <=> 2-(1,2-Epoxy-1,2-dihydrophenyl)acetyl-CoA. Phenylacetyl-CoA + Oxygen + NADPH + H+ <=> 2-(1,2-Epoxy-1,2-dihydrophenyl)acetyl-CoA + H2O + NADP+ (R09838, EC 1.14.13.149). Catalysed by ring-1,2-phenylacetyl-CoA epoxidase subunit PaaA: paaA (JI721_13165); ring-1,2-phenylacetyl-CoA epoxidase subunit PaaB: JI721_13170; ring-1,2-phenylacetyl-CoA epoxidase subunit PaaC: paaC (JI721_13175); ring-1,2-phenylacetyl-CoA epoxidase subunit PaaD: paaJ (JI721_13180).
2-(1,2-Epoxy-1,2-dihydrophenyl)acetyl-CoA <=> 2-Oxepin-2(3H)-ylideneacetyl-CoA (R09837, EC 5.3.3.18). Catalysed by 2-(1,2-epoxy-1,2-dihydrophenyl)acetyl-CoA isomerase: JI721_03445, JI721_03540, JI721_14705.
3-Oxo-5,6-dehydrosuberyl-CoA <=> 5-Carboxy-2-pentenoyl-CoA. 3-Oxo-5,6-dehydrosuberyl-CoA + CoA <=> 5-Carboxy-2-pentenoyl-CoA + Acetyl-CoA (R09839, EC 2.3.1.223). Catalysed by 2-(1,2-epoxy-1,2-dihydrophenyl)acetyl-CoA isomerase: JI721_03445, JI721_03540, JI721_14705.
(3S)-3-Hydroxyadipyl-CoA <=> 3-Oxoadipyl-CoA. (3S)-3-Hydroxyadipyl-CoA + NAD+ <=> 3-Oxoadipyl-CoA + NADH + H+ (R06941, EC 1.1.1.157). Catalysed by 3-hydroxybutyryl-CoA dehydrogenase: JI721_03535, JI721_05840, JI721_11705, JI721_13365.
3-Oxoadipyl-CoA <=> Succinyl-CoA. Succinyl-CoA + Acetyl-CoA <=> CoA + 3-Oxoadipyl-CoA (R00829, EC 2.3.1.16). Catalysed by acetyl-CoA acyltransferase: JI721_02510.
Acetate <=> Acetyl-CoA. ATP + Acetate + CoA <=> AMP + Diphosphate + Acetyl-CoA (R00235, EC 6.2.1.1). Catalysed by acetyl-CoA synthetase: JI721_04880, acs (JI721_07200), JI721_10000, acs (JI721_16940).
10-Formyltetrahydrofolate <=> 5,10-Methenyltetrahydrofolate. 5,10-Methenyltetrahydrofolate + H2O <=> 10-Formyltetrahydrofolate + H+ (R01655, EC 3.5.4.9). Catalysed by methylenetetrahydrofolate dehydrogenase (NADP+) / methenyltetrahydrofolate cyclohydrolase: JI721_11175, folD (JI721_15600).
5,10-Methenyltetrahydrofolate <=> 5,10-Methylenetetrahydrofolate. 5,10-Methylenetetrahydrofolate + NADP+ <=> 5,10-Methenyltetrahydrofolate + NADPH (R01220, EC 1.5.1.5). Catalysed by methylenetetrahydrofolate dehydrogenase (NADP+) / methenyltetrahydrofolate cyclohydrolase: JI721_11175, folD.
Phosphoenolpyruvate <=> (2R)-O-Phospho-3-sulfolactate. (2R)-O-Phospho-3-sulfolactate <=> Sulfite + Phosphoenolpyruvate (R07476, EC 4.4.1.19). Catalysed by phosphosulfolactate synthase: JI721_04590, JI721_11815.
(2R)-3-Sulfolactate <=> 3-Sulfopyruvate. (2R)-3-Sulfolactate + NAD+ <=> 3-Sulfopyruvate + NADH + H+ (R07136, EC 1.1.1.37). Catalysed by malate dehydrogenase: mdh.
D-Galactonate <=> 2-Dehydro-3-deoxy-D-galactonate. D-Galactonate <=> 2-Dehydro-3-deoxy-D-galactonate + H2O (R03033, EC 4.2.1.6). Catalysed by galactonate dehydratase: dgoD (JI721_01485).
3-Oxopropanoate <=> Acetyl-CoA. 3-Oxopropanoate + CoA + NAD+ <=> Acetyl-CoA + CO2 + NADH + H+ (R00705, EC 1.2.1.18, 1.2.1.27). Catalysed by malonate-semialdehyde dehydrogenase (acetylating) / methylmalonate-semialdehyde dehydrogenase: JI721_11600.
3-Oxopropanoate <=> Acetyl-CoA. 3-Oxopropanoate + CoA + NADP+ <=> Acetyl-CoA + CO2 + NADPH + H+ (R00706, EC 1.2.1.18). Catalysed by malonate-semialdehyde dehydrogenase (acetylating) / methylmalonate-semialdehyde dehydrogenase: JI721_11600.
D-Fructose 6-phosphate <=> D-Fructose 1,6-bisphosphate. ATP + D-Fructose 6-phosphate <=> ADP + D-Fructose 1,6-bisphosphate (R00756, EC 2.7.1.11). Catalysed by 6-phosphofructokinase 1: pfkA (JI721_03285).
Oxaloacetate <=> Phosphoenolpyruvate. ATP + Oxaloacetate <=> ADP + Phosphoenolpyruvate + CO2 (R00341, EC 4.1.1.49). Catalysed by phosphoenolpyruvate carboxykinase (ATP): JI721_13275.
Carbazole <=> 2'-Aminobiphenyl-2,3-diol. Carbazole + Oxygen + NADH + H+ <=> 2'-Aminobiphenyl-2,3-diol + NAD+ (R05414, EC 1.14.12.22). Catalysed by carbazole 1,9a-dioxygenase ferredoxin component: JI721_14445.
Carbazole <=> 2'-Aminobiphenyl-2,3-diol. Carbazole + NADPH + H+ + Oxygen <=> 2'-Aminobiphenyl-2,3-diol + NADP+ (R09512, EC 1.14.12.22). Catalysed by carbazole 1,9a-dioxygenase ferredoxin component: JI721_14445.
Nitrite <=> Nitric oxide. Nitric oxide + H2O + Ferricytochrome c <=> Nitrite + Ferrocytochrome c + H+ (R00783, EC 1.7.2.1). Catalysed by nitrite reductase (NO-forming): JI721_14380.
Nitrite <=> Nitric oxide. Nitric oxide + H2O + Oxidized azurin <=> Nitrite + Reduced azurin + H+ (R00785, EC 1.7.2.1). Catalysed by nitrite reductase (NO-forming): JI721_14380.
